One subsystem of AGORA2 Enterococcus faecalis B939, a genome-scale metabolic model of Enterococcus faecalis B939, version 2.01: 6 reactions and 7 genes.

1. Ferroxidase, EC 1.16.3.1
   4 Fe2+ + 4 H+ + O2 -> 4 Fe3+ + 2 H2O  (cytosol)
   Genes: SC3_RS08660 or SC3_RS06705

2. GTP diphosphokinase, EC 2.7.6.5
   ATP + GTP -> AMP + Guanosine 3-diphosphate 5-triphosphate + H+  (cytosol)
   Genes: SC3_RS15250 or SC3_RS18185

3. 5-Nucleotidase (dTMP), EC 3.1.3.35, 3.1.3.5, 3.1.3.89
   H2O + NMN -> phosphate + N-Ribosylnicotinamide  (cytosol)
   Genes: SC3_RS04545

4. pyrimidine phosphatase, EC 3.1.3.-
   5-Amino-6-(5-phosphoribitylamino)uracil + H2O -> 4-(1-D-Ribitylamino)-5-aminouracil + phosphate  (cytosol)
   Genes: 1157367.3.990.peg

5. Riboflavin Kinase, EC 2.7.1.26
   ATP + Riboflavin -> ADP + FMN + H+  (cytosol)
   Genes: 1157367.3.1232_17_19.peg

6. FMN Adenylyltransferase, EC 2.7.7.2
   ATP + FMN + H+ -> FAD + Diphosphate  (cytosol)
   Genes: 1157367.3.1232_17_19.peg

Subsystem: Vitamin B2 metabolism